Selenocompound metabolism - Coxiella burnetii CbuG_Q212
KEGG pathway cbg00450
Organism: Coxiella burnetii CbuG_Q212 (Prokaryotes > Bacteria > other Gammaproteobacteria > Coxiella)
Genes are placed on KEGG's reference pathway by orthology. The organism may not use every step.
Class: Metabolism > Metabolism of other amino acids

Reactions:
- L-Selenocysteine => L-Alanine + Hydrogen selenide. L-Selenocysteine + Reduced acceptor <=> Hydrogen selenide + L-Alanine + Acceptor (R03599, EC 4.4.1.16). Catalysed by cysteine desulfurase / selenocysteine lyase: csdB (CbuG_0654).
- Selenate => Adenylyl selenate. ATP + Selenate <=> Diphosphate + Adenylyl selenate (R04929, EC 2.7.7.4). Catalysed by sulfate adenylyltransferase: CbuG_1302.
- L-Selenocystathionine => Selenohomocysteine. L-Selenocystathionine + H2O <=> Selenohomocysteine + Ammonia + Pyruvate (R04941, EC 4.4.1.13). Catalysed by cysteine-S-conjugate beta-lyase: metC (CbuG_2034).
- Selenohomocysteine => L-Selenomethionine. Selenohomocysteine + 5-Methyltetrahydropteroyltri-L-glutamate <=> L-Selenomethionine + Tetrahydropteroyltri-L-glutamate (R09365, EC 2.1.1.14). Catalysed by 5-methyltetrahydropteroyltriglutamate--homocysteine methyltransferase: metE (CbuG_2053).
- L-Selenomethionine => Selenomethionyl-tRNA(Met). ATP + L-Selenomethionine + tRNA(Met) <=> AMP + Diphosphate + Selenomethionyl-tRNA(Met) (R04773, EC 6.1.1.10). Catalysed by methionyl-tRNA synthetase: metG (CbuG_0327).
- Selenite => Hydrogen selenide. Hydrogen selenide + 3 NADP+ + 3 H2O <=> Selenite + 3 NADPH + 5 H+ (R03596, EC 1.8.1.9). Catalysed by thioredoxin reductase (NADPH): trxB (CbuG_0816).
- Methylselenic acid => Methaneselenol. 2 NADPH + 2 H+ + Methylselenic acid <=> 2 NADP+ + 2 H2O + Methaneselenol (R09372, EC 1.8.1.9). Catalysed by thioredoxin reductase (NADPH): trxB.
